Path2Models BMID000000141941: Nitrogen metabolism
Organism: Vibrio anguillarum (strain ATCC 68554 / 775)
18 reactions and 17 genes.
The model assigns no subsystems; reactions are grouped by the KEGG pathway of their KEGG reaction, so a group may be only a fragment of its pathway. Arrows are two-way because the pipeline did not curate directions.

1. L-Glutamate:ammonia ligase (ADP-forming) (MNXR32767_i), EC 6.3.1.2
   H(+) + L-glutamine zwitterion + ADP + phosphate ⇌ NH4(+) + ATP + L-glutamate  (intracellular)
   Genes: VAA_00663 or VAA_01664

2. L-Glutamate:NADP+ oxidoreductase (transaminating) (MNXR31609_i), EC 1.4.1.13
   H(+) + 2-oxoglutarate + L-glutamine zwitterion + NADPH ⇌ NADP(+) + 2 L-glutamate  (intracellular)
   Genes: VAA_03691 or VAA_03692 or VAA_03693 or VAA_03694 or VAA_01599 or VAA_01865 or VAA_02105

3. L-glutamate:NAD+ oxidoreductase (transaminating) (MNXR31608_i), EC 1.4.1.14
   H(+) + NADH(2-) + 2-oxoglutarate + L-glutamine zwitterion ⇌ NAD(+) + 2 L-glutamate  (intracellular)
   Genes: VAA_03691 or VAA_03692 or VAA_03693 or VAA_03694 or VAA_01599 or VAA_01865 or VAA_02105

4. L-glutamate:NAD+ oxidoreductase (deaminating) (MNXR32818_i), EC 1.4.1.2, 1.4.1.3, 1.4.1.4
   H2O + NAD(+) + L-glutamate ⇌ H(+) + NADH(2-) + NH4(+) + 2-oxoglutarate  (intracellular)
   Genes: VAA_01865 or VAA_01599 or VAA_03691 or VAA_03692 or VAA_03693 or VAA_03694

5. L-Glutamate:NADP+ oxidoreductase (deaminating) (MNXR33333_i), EC 1.4.1.13, 1.4.1.2, 1.4.1.3, 1.4.1.4
   H2O + NADP(+) + L-glutamate ⇌ H(+) + NH4(+) + 2-oxoglutarate + NADPH  (intracellular)
   Genes: VAA_01599 or VAA_01865 or VAA_03691 or VAA_03692 or VAA_03693 or VAA_03694

6. NIRBD-RXN.c (MNXR55793_i), EC 1.6.6.-, 1.7.1.4
   5 H(+) + 3 NADH(2-) + nitrite ⇌ NH4(+) + 2 H2O + 3 NAD(+)  (intracellular)
   Genes: VAA_01525 or VAA_01526

7. nitrite:NAD+ oxidoreductase (MNXR10236_i), EC 1.17.3.2, 1.7.1.1, 1.7.1.2
   H(+) + NADH(2-) + nitrate ⇌ nitrite + H2O + NAD(+)  (intracellular)
   Genes: VAA_01053 or VAA_01054

8. nitrite:acceptor oxidoreductase (MNXR56726_i), EC 1.7.99.4
   nitrite + H2O + an oxidized electron acceptor ⇌ nitrate + AH2  (intracellular)
   Genes: VAA_01053 or VAA_01054

9. nitrite:ferredoxin oxidoreductase (MNXR7602_i), EC 1.7.7.2
   nitrite + 2 oxidized ferredoxin + H2O ⇌ 2 reduced ferredoxin + nitrate  (intracellular)
   Genes: VAA_01053 or VAA_01054

10. reduced ferredoxin:dinitrogen oxidoreductase (ATP-hydrolysing) (MNXR56267_i), EC 1.18.6.1
   8 H(+) + 8 reduced ferredoxin + 16 H2O + 16 ATP + dinitrogen ⇌ 2 NH4(+) + 8 oxidized ferredoxin + 16 ADP + 16 phosphate + H2  (intracellular)
   Genes: VAA_03424

11. Ammonia:ferredoxin oxidoreductase (MNXR56716_i), EC 1.7.7.1
   7 H(+) + nitrite + 6 reduced ferredoxin ⇌ NH4(+) + 6 oxidized ferredoxin + 2 H2O  (intracellular)
   Genes: VAA_01525 or VAA_01526

12. Nitrite reductase (NAD(P)H) (MNXR55794_i), EC 1.7.1.4
   5 H(+) + nitrite + 3 NADPH ⇌ NH4(+) + 2 H2O + 3 NADP(+)  (intracellular)
   Genes: VAA_01525 or VAA_01526

13. nitrite:NADP+ oxidoreductase (MNXR6576_i), EC 1.7.1.1, 1.7.1.2, 1.7.1.3
   H(+) + nitrate + NADPH ⇌ nitrite + H2O + NADP(+)  (intracellular)
   Genes: VAA_01053 or VAA_01054

14. ammonia:ferricytochrome-c oxidoreductase (MNXR16264_i), EC 1.7.2.2
   6 H(+) + nitrite + 6 ferrocytochrome c ⇌ NH4(+) + 2 H2O + 6 ferricytochrome c  (intracellular)
   Genes: VAA_01525 or VAA_01526

15. Reduced flavodoxin:dinitrogen oxidoreductase (ATP-hydrolysing) (MNXR59798_i), EC 1.19.6.1
   H2O + ATP + 6 a reduced flavodoxin + dinitrogen ⇌ 2 NH4(+) + 6 an oxidized flavodoxin + ADP + phosphate  (intracellular)
   Genes: VAA_03424

16. Carbon-dioxide:ammonia ligase (ADP-forming,carbamate-phosphorylating) (MNXR6370_i), EC 6.3.4.16
   3 H(+) + carbamoyl phosphate(2-) + 2 ADP + phosphate ⇌ CO(2) + NH4(+) + H2O + 2 ATP  (intracellular)
   Genes: VAA_02562

17. carbonate hydro-lyase (carbon-dioxide-forming) (MNXR2856_i), EC 1.6.5.4, 4.2.1.1
   H(+) + bicarbonate ⇌ CO(2) + H2O  (intracellular)
   Genes: VAA_00745 or VAA_00888

18. ATP:carbamate phosphotransferase (MNXR5992_i), EC 2.7.2.2, 6.3.4.16
   ATP + carbamate ⇌ carbamoyl phosphate(2-) + ADP  (intracellular)
   Genes: VAA_02562